One subsystem of BiGGr 562_55296, a genome-scale metabolic model of Escherichia coli (genome 562.55296): 132 reactions and 102 genes.
The model file names no subsystems; reactions are grouped by the subsystem or pathway that their identifiers have in BiGG, VMH, KEGG or MetaCyc, so a group may be only a fragment of its pathway.

reaction | equation | compartment | EC | gene rule | PMID
N-acetylmuramate transport via diffusion (extracellular to periplasm) | N-Acetylmuramate [extracellular space] => N-Acetylmuramate [periplasm] | several | - | HPMMEPBK_03980 or HPMMEPBK_00036 or HPMMEPBK_00444 or HPMMEPBK_01333 | -
N-acetylmuramate transport via PEP:Pyr PTS (periplasm) | N-Acetylmuramate [periplasm] + phosphonatoenolpyruvate [cytosol] => N-acetyl-beta-muramate 6-phosphate [cytosol] + pyruvate [cytosol] | several | - | HPMMEPBK_01579 and HPMMEPBK_01578 and HPMMEPBK_01577 and HPMMEPBK_01590 | -
Nitrate reductase (Ubiquinol-8) | nitrate [periplasm] + ubiquinol-8 [cytosol] => H2O [periplasm] + nitrite [periplasm] + ubiquinone-8 [cytosol] | several | - | HPMMEPBK_01322 and HPMMEPBK_01319 and HPMMEPBK_01321 and HPMMEPBK_01323 and HPMMEPBK_01320 | -
Nitrite Reductase (Menaquinole-8, periplasm) | 2 hydron [periplasm] + 3 menaquinol-8 [cytosol] + nitrite [periplasm] => 2 H2O [periplasm] + 3 menaquinone-8 [cytosol] + ammonium [periplasm] | several | - | HPMMEPBK_03374 and HPMMEPBK_03375 and HPMMEPBK_03376 and HPMMEPBK_03377 | -
DsbA protein reoxidation reaction (anaerobic) | Periplasmic protein disulfide isomerase I (reduced) [periplasm] + menaquinone-8 [cytosol] => Periplasmic protein disulfide isomerase I (oxidized) [periplasm] + menaquinol-8 [cytosol] | several | - | HPMMEPBK_00265 and HPMMEPBK_03155 | -
Nitrate reductase (Menaquinol-8) (periplasm) | 2 hydron [cytosol] + menaquinol-8 [cytosol] + nitrate [cytosol] => H2O [cytosol] + 2 hydron [periplasm] + menaquinone-8 [cytosol] + nitrite [cytosol] | several | - | (HPMMEPBK_00581 and HPMMEPBK_00582 and HPMMEPBK_00580 and HPMMEPBK_00579) or (HPMMEPBK_00310 and HPMMEPBK_00313 and HPMMEPBK_00312 and HPMMEPBK_00311) | -
thymidine transport in via proton symport (periplasm) | hydron [periplasm] + thymidine [periplasm] <=> hydron [cytosol] + thymidine [cytosol] | several | - | HPMMEPBK_01567 | -
adenosine transport in via proton symport (periplasm) | adenosine [periplasm] + hydron [periplasm] <=> adenosine [cytosol] + hydron [cytosol] | several | - | HPMMEPBK_01567 | -
cytidine transport in via proton symport (periplasm) | cytidine [periplasm] + hydron [periplasm] <=> cytidine [cytosol] + hydron [cytosol] | several | - | HPMMEPBK_01567 | -
Nitrate reductase (Ubiquinol-8) (periplasm) | 2 hydron [cytosol] + nitrate [cytosol] + ubiquinol-8 [cytosol] => H2O [cytosol] + 2 hydron [periplasm] + nitrite [cytosol] + ubiquinone-8 [cytosol] | several | - | (HPMMEPBK_00581 and HPMMEPBK_00582 and HPMMEPBK_00580 and HPMMEPBK_00579) or (HPMMEPBK_00310 and HPMMEPBK_00313 and HPMMEPBK_00312 and HPMMEPBK_00311) | -
Coprogen transport via ton system (extracellular) | Coprogen [extracellular space] + hydron [periplasm] => Coprogen [periplasm] + hydron [cytosol] | several | - | HPMMEPBK_00205 and HPMMEPBK_00336 and HPMMEPBK_02267 and HPMMEPBK_02268 | -
Coprogen transport via ABC system (periplasm) | ATP(4-) [cytosol] + Coprogen [periplasm] + H2O [cytosol] => ADP(3-) [cytosol] + Coprogen [cytosol] + hydron [cytosol] + phosphate [cytosol] | several | - | HPMMEPBK_03874 and HPMMEPBK_03876 and HPMMEPBK_03875 | -
Fe-enterobactin transport via ton system (extracellular) | Fe-enterobactin [extracellular space] + hydron [periplasm] => Fe-enterobactin [periplasm] + hydron [cytosol] | several | - | HPMMEPBK_04281 and HPMMEPBK_00336 and HPMMEPBK_02267 and HPMMEPBK_02268 | -
Fe-enterobactin transport via ABC system (periplasm) | ATP(4-) [cytosol] + Fe-enterobactin [periplasm] + H2O [cytosol] => ADP(3-) [cytosol] + Fe-enterobactin [cytosol] + hydron [cytosol] + phosphate [cytosol] | several | - | HPMMEPBK_04287 and HPMMEPBK_04290 and HPMMEPBK_04288 and HPMMEPBK_04286 | -
Ferroxamine (minus Fe3) secretion (to extracellular) | Ferroxamine minus Fe(3) [periplasm] + hydron [periplasm] => Ferroxamine minus Fe(3) [extracellular space] + hydron [cytosol] | several | - | - | -
Fe(III)hydroxamate unloaded secretion (extracellular) | Fe(III)hydoxamate, unloaded [periplasm] + hydron [periplasm] => Fe(III)hydoxamate, unloaded [extracellular space] + hydron [cytosol] | several | - | - | -
Ferroxamine (minus Fe3) secretion (to periplasm) | Ferroxamine minus Fe(3) [cytosol] + hydron [periplasm] => Ferroxamine minus Fe(3) [periplasm] + hydron [cytosol] | several | - | - | -
Ferrichrome (minus Fe) secretion (to periplasm) | Ferrichrome minus Fe(III) [cytosol] + hydron [periplasm] => Ferrichrome minus Fe(III) [periplasm] + hydron [cytosol] | several | - | - | -
Ferrichrome (minus Fe) secretion (to extracellular) | Ferrichrome minus Fe(III) [periplasm] + hydron [periplasm] => Ferrichrome minus Fe(III) [extracellular space] + hydron [cytosol] | several | - | - | -
Nitrite Reductase (Ubiquinole-8, periplasm) | 2 hydron [periplasm] + nitrite [periplasm] + 3 ubiquinol-8 [cytosol] => 2 H2O [periplasm] + ammonium [periplasm] + 3 ubiquinone-8 [cytosol] | several | - | HPMMEPBK_03374 and HPMMEPBK_03375 and HPMMEPBK_03376 and HPMMEPBK_03377 | -
GlcNAc-anhMurNAc tripeptide transport in via proton symport (periplasm) | N-Acetyl-D-glucosamine(anhydrous)N-Acetylmuramyl-tripeptide [periplasm] + hydron [periplasm] => N-Acetyl-D-glucosamine(anhydrous)N-Acetylmuramyl-tripeptide [cytosol] + hydron [cytosol] | several | - | HPMMEPBK_04148 | -
GlcNAc-anhMurNAc tetrapeptide transport in via proton symport (periplasm) | N-Acetyl-D-glucosamine(anhydrous)N-Acetylmuramyl-tetrapeptide [periplasm] + hydron [periplasm] => N-Acetyl-D-glucosamine(anhydrous)N-Acetylmuramyl-tetrapeptide [cytosol] + hydron [cytosol] | several | - | HPMMEPBK_04148 | -
GlcNAc-anhMurNAc transport in via proton symport (periplasm) | N-Acetyl-D-glucosamine(anhydrous)N-Acetylmuramic acid [periplasm] + hydron [periplasm] => N-Acetyl-D-glucosamine(anhydrous)N-Acetylmuramic acid [cytosol] + hydron [cytosol] | several | - | HPMMEPBK_04148 | -
Coprogen unloaded secretion | Coprogen unloaded (no Fe(III)) [cytosol] + hydron [periplasm] => Coprogen unloaded (no Fe(III)) [periplasm] + hydron [cytosol] | several | - | - | -
Coprogen unloaded secretion (extracellular) | Coprogen unloaded (no Fe(III)) [periplasm] + hydron [periplasm] => Coprogen unloaded (no Fe(III)) [extracellular space] + hydron [cytosol] | several | - | - | -
Ferrichrome transport via ton system (extracellular) | Ferrichrome [extracellular space] + hydron [periplasm] => Ferrichrome [periplasm] + hydron [cytosol] | several | - | HPMMEPBK_00336 and HPMMEPBK_02267 and HPMMEPBK_02268 and HPMMEPBK_03873 | -
Ferrichrome transport via ABC system (periplasm) | ATP(4-) [cytosol] + Ferrichrome [periplasm] + H2O [cytosol] => ADP(3-) [cytosol] + Ferrichrome [cytosol] + hydron [cytosol] + phosphate [cytosol] | several | - | HPMMEPBK_03876 and HPMMEPBK_03875 and HPMMEPBK_03874 | -
Aerobactin transport via ton system (extracellular) | Aerobactin [extracellular space] + hydron [periplasm] => Aerobactin [periplasm] + hydron [cytosol] | several | - | - | -
Aerobactin transport via ABC system (periplasm) | Aerobactin [periplasm] + ATP(4-) [cytosol] + H2O [cytosol] => ADP(3-) [cytosol] + Aerobactin [cytosol] + hydron [cytosol] + phosphate [cytosol] | several | - | HPMMEPBK_03874 and HPMMEPBK_03876 and HPMMEPBK_03875 | -
Fe(III)hydroxamine transport via ton system (extracellular) | Fe(III)hydroxamate [extracellular space] + hydron [periplasm] => Fe(III)hydroxamate [periplasm] + hydron [cytosol] | several | - | HPMMEPBK_00336 and HPMMEPBK_02267 and HPMMEPBK_02268 and HPMMEPBK_03873 | -
Ferric-dicitrate transport via ABC system (periplasm) | ATP(4-) [cytosol] + Fe(III)hydroxamate [periplasm] + H2O [cytosol] => ADP(3-) [cytosol] + Fe(III)hydroxamate [cytosol] + hydron [cytosol] + phosphate [cytosol] | several | - | HPMMEPBK_03874 and HPMMEPBK_03875 and HPMMEPBK_03876 | -
Fe(III)hydroxamate unloaded secretion | Fe(III)hydoxamate, unloaded [cytosol] + hydron [periplasm] => Fe(III)hydoxamate, unloaded [periplasm] + hydron [cytosol] | several | - | - | -
Ferric 2,3-dihydroxybenzoylserine transport via ton system (extracellular) | Ferric 2,3-dihydroxybenzoylserine [extracellular space] + hydron [periplasm] => Ferric 2,3-dihydroxybenzoylserine [periplasm] + hydron [cytosol] | several | - | (HPMMEPBK_00336 and HPMMEPBK_02267 and HPMMEPBK_02268 and HPMMEPBK_04505) or (HPMMEPBK_00336 and HPMMEPBK_02267 and HPMMEPBK_02268 and HPMMEPBK_01272) | -
Ferroxamine transport via ton system (extracellular) | Generic ferrioxamine-Fe-III [extracellular space] + hydron [periplasm] => Generic ferrioxamine-Fe-III [periplasm] + hydron [cytosol] | several | - | HPMMEPBK_03873 and HPMMEPBK_00336 and HPMMEPBK_02267 and HPMMEPBK_02268 | -
Ferroxamine transport via ABC system (periplasm) | ATP(4-) [cytosol] + Generic ferrioxamine-Fe-III [periplasm] + H2O [cytosol] => ADP(3-) [cytosol] + Generic ferrioxamine-Fe-III [cytosol] + hydron [cytosol] + phosphate [cytosol] | several | - | HPMMEPBK_03875 and HPMMEPBK_03876 and HPMMEPBK_03874 | -
2,3-diaminopropionate transport in via proton symport | 2,3-diaminopropionate [periplasm] + hydron [periplasm] => 2,3-diaminopropionate [cytosol] + hydron [cytosol] | several | - | - | -
Fusidic acid transport via TolC system | Fusidic acid [periplasm] + hydron [periplasm] => Fusidic acid [extracellular space] + hydron [cytosol] | several | - | (HPMMEPBK_04177 and HPMMEPBK_02295 and HPMMEPBK_04176) or (HPMMEPBK_04177 and HPMMEPBK_02295 and HPMMEPBK_01622) | -
Fusidic acid transport via diffusion (extracellular to periplasm) | Fusidic acid [extracellular space] <=> Fusidic acid [periplasm] | several | - | HPMMEPBK_01333 or HPMMEPBK_00036 or HPMMEPBK_00444 or HPMMEPBK_03980 | -
Indole transport via proton symport, irreversible (periplasm) | hydron [periplasm] + 3H-indole [periplasm] => hydron [cytosol] + 3H-indole [cytosol] | several | - | HPMMEPBK_02417 | -
1-O-methyl-Beta-D-glucuronate transport via proton symport (periplasm) | hydron [periplasm] + 1-O-methyl-Beta-D-glucuronate [periplasm] => hydron [cytosol] + 1-O-methyl-Beta-D-glucuronate [cytosol] | several | - | HPMMEPBK_00712 | -
Ferric-dicitrate transport via ton system (extracellular) | Fe(III)dicitrate [extracellular space] + hydron [periplasm] => Fe(III)dicitrate [periplasm] + hydron [cytosol] | several | - | GAP | -
Iron transport from ferric-dicitrate via ABC system (periplasm) | ATP(4-) [cytosol] + Fe(III)dicitrate [periplasm] + H2O [cytosol] => ADP(3-) [cytosol] + 2 citrate(3-) [cytosol] + iron(3+) [cytosol] + hydron [cytosol] + phosphate [cytosol] | several | - | GAP | -
Nitrate reductase (Menaquinol-8) (periplasm) | menaquinol-8 [cytosol] + nitrate [periplasm] => H2O [periplasm] + menaquinone-8 [cytosol] + nitrite [periplasm] | several | - | HPMMEPBK_01323 and HPMMEPBK_01320 and HPMMEPBK_01319 | -
L-ascorbate transport via PEP:Pyr PTS (periplasm) | L-ascorbic acid [periplasm] + phosphonatoenolpyruvate [cytosol] => L-ascorbate-6-phosphate [cytosol] + pyruvate [cytosol] | several | - | HPMMEPBK_03535 and HPMMEPBK_03533 and HPMMEPBK_01577 and HPMMEPBK_01578 and HPMMEPBK_03534 | -
Maltotriose transport via diffusion (extracellular to periplasm) irreversible | Maltotriose [extracellular space] => Maltotriose [periplasm] | several | - | HPMMEPBK_03337 | -
Maltotriose transport via ABC system (periplasm) | ATP(4-) [cytosol] + H2O [cytosol] + Maltotriose [periplasm] => ADP(3-) [cytosol] + hydron [cytosol] + Maltotriose [cytosol] + phosphate [cytosol] | several | - | HPMMEPBK_03334 and HPMMEPBK_03336 and HPMMEPBK_03333 and HPMMEPBK_03332 | -
MaltotetraoseMaltotriose transport via diffusion (extracellular to periplasm) irreversible | Maltotetraose [extracellular space] => Maltotetraose [periplasm] | several | - | HPMMEPBK_03337 | -
Maltotetraose transport via ABC system (periplasm) | ATP(4-) [cytosol] + H2O [cytosol] + Maltotetraose [periplasm] => ADP(3-) [cytosol] + hydron [cytosol] + Maltotetraose [cytosol] + phosphate [cytosol] | several | - | HPMMEPBK_03333 and HPMMEPBK_03332 and HPMMEPBK_03334 and HPMMEPBK_03336 | -
MaltopentaoseMaltotriose transport via diffusion (extracellular to periplasm) irreversible | Maltopentaose [extracellular space] => Maltopentaose [periplasm] | several | - | HPMMEPBK_03337 | -
Maltopentaose transport via ABC system (periplasm) | ATP(4-) [cytosol] + H2O [cytosol] + Maltopentaose [periplasm] => ADP(3-) [cytosol] + hydron [cytosol] + Maltopentaose [cytosol] + phosphate [cytosol] | several | - | HPMMEPBK_03336 and HPMMEPBK_03332 and HPMMEPBK_03333 and HPMMEPBK_03334 | -
Thiosulfate transport via diffusion (extracellular to periplasm) | Thiosulfate [extracellular space] <=> Thiosulfate [periplasm] | several | - | HPMMEPBK_03980 or HPMMEPBK_00036 or HPMMEPBK_00444 or HPMMEPBK_01333 | -
Thiosulfate transport via ABC system (periplasm) | ATP(4-) [cytosol] + H2O [cytosol] + Thiosulfate [periplasm] => ADP(3-) [cytosol] + hydron [cytosol] + phosphate [cytosol] + Thiosulfate [cytosol] | several | - | (HPMMEPBK_01584 and HPMMEPBK_01583 and HPMMEPBK_01585 and HPMMEPBK_03219) or (HPMMEPBK_01583 and HPMMEPBK_01586 and HPMMEPBK_01585 and HPMMEPBK_01584) | -
Lipid (cold) A transport via ABC system (periplasm) | ATP(4-) [cytosol] + H2O [cytosol] + Cold adapted KDO(2)-lipid (A) [cytosol] => ADP(3-) [cytosol] + hydron [cytosol] + Cold adapted KDO(2)-lipid (A) [periplasm] + phosphate [cytosol] | several | - | HPMMEPBK_00021 | -
Cold lipid A transport via ABC system (periplasm to extracellular) | ATP(4-) [cytosol] + H2O [cytosol] + Cold adapted KDO(2)-lipid (A) [periplasm] => ADP(3-) [cytosol] + hydron [cytosol] + Cold adapted KDO(2)-lipid (A) [extracellular space] + phosphate [cytosol] | several | - | HPMMEPBK_03603 and HPMMEPBK_03602 and HPMMEPBK_02455 and HPMMEPBK_02457 and HPMMEPBK_02456 and HPMMEPBK_03782 and HPMMEPBK_04339 | -
D-methionine transport via diffusion (extracellular to periplasm) | D-Methionine [extracellular space] <=> D-Methionine [periplasm] | several | - | HPMMEPBK_03980 or HPMMEPBK_00036 or HPMMEPBK_00444 or HPMMEPBK_01333 | -
D-methionine transport via ABC system (periplasm) | ATP(4-) [cytosol] + H2O [cytosol] + D-Methionine [periplasm] => ADP(3-) [cytosol] + hydron [cytosol] + D-Methionine [cytosol] + phosphate [cytosol] | several | - | HPMMEPBK_03922 and HPMMEPBK_03923 and HPMMEPBK_03921 | -
1,4-alpha-D-glucan transport via diffusion (extracellular to periplasm) irreversible | 1,4-alpha-D-glucan [extracellular space] => 1,4-alpha-D-glucan [periplasm] | several | - | HPMMEPBK_03337 | -
1,4-alpha-D-glucan transport via ABC system (periplasm) | 1,4-alpha-D-glucan [periplasm] + ATP(4-) [cytosol] + H2O [cytosol] => 1,4-alpha-D-glucan [cytosol] + ADP(3-) [cytosol] + hydron [cytosol] + phosphate [cytosol] | several | - | HPMMEPBK_03332 and HPMMEPBK_03334 and HPMMEPBK_03336 and HPMMEPBK_03333 | -
LalaDgluMdapDala (pentapeptide) transport via diffusion (extracellular to periplasm) | L-alanine-D-glutamate-meso-2,6-diaminoheptanedioate-D-alanine [extracellular space] <=> L-alanine-D-glutamate-meso-2,6-diaminoheptanedioate-D-alanine [periplasm] | several | - | HPMMEPBK_03980 or HPMMEPBK_00036 or HPMMEPBK_00444 or HPMMEPBK_01333 | -
Tetrapeptide (LalaDgluMdapDala) transport via ABC system (periplasm) | L-alanine-D-glutamate-meso-2,6-diaminoheptanedioate-D-alanine [periplasm] + ATP(4-) [cytosol] + H2O [cytosol] => L-alanine-D-glutamate-meso-2,6-diaminoheptanedioate-D-alanine [cytosol] + ADP(3-) [cytosol] + hydron [cytosol] + phosphate [cytosol] | several | - | (HPMMEPBK_00327 and HPMMEPBK_00331 and HPMMEPBK_00328 and HPMMEPBK_00329 and HPMMEPBK_00330) or (HPMMEPBK_01295 and HPMMEPBK_01298 and HPMMEPBK_01296 and HPMMEPBK_01297) | -
LalaDgluMdap (tripeptide) transport via diffusion (extracellular to periplasm) | L-alanine-D-glutamate-meso-2,6-diaminoheptanedioate [extracellular space] <=> L-alanine-D-glutamate-meso-2,6-diaminoheptanedioate [periplasm] | several | - | HPMMEPBK_03980 or HPMMEPBK_00036 or HPMMEPBK_00444 or HPMMEPBK_01333 | -
Tripeptide (LalaDgluMdap) transport via ABC system (periplasm) | L-alanine-D-glutamate-meso-2,6-diaminoheptanedioate [periplasm] + ATP(4-) [cytosol] + H2O [cytosol] => L-alanine-D-glutamate-meso-2,6-diaminoheptanedioate [cytosol] + ADP(3-) [cytosol] + hydron [cytosol] + phosphate [cytosol] | several | - | (HPMMEPBK_00329 and HPMMEPBK_00331 and HPMMEPBK_00328 and HPMMEPBK_00417 and HPMMEPBK_00330) or (HPMMEPBK_01295 and HPMMEPBK_01298 and HPMMEPBK_01296 and HPMMEPBK_01297) or (HPMMEPBK_00329 and HPMMEPBK_00331 and HPMMEPBK_00330 and HPMMEPBK_00328 and HPMMEPBK_00327) | -
GlcNAc-anhMurNAc transport via diffusion (extracellular to periplasm) | N-Acetyl-D-glucosamine(anhydrous)N-Acetylmuramic acid [extracellular space] <=> N-Acetyl-D-glucosamine(anhydrous)N-Acetylmuramic acid [periplasm] | several | - | HPMMEPBK_03980 or HPMMEPBK_00036 or HPMMEPBK_00444 or HPMMEPBK_01333 | -
Transport (cytoplasm to periplasm) | Undecaprenyl phosphate-4-amino-4-deoxy-L-arabinose [cytosol] => Undecaprenyl phosphate-4-amino-4-deoxy-L-arabinose [periplasm] | several | - | HPMMEPBK_01378 and HPMMEPBK_01377 | -
2-Acyl-sn-glycero-3-phosphoethanolamine (n-C12:0) transporter via facilitated diffusion (periplasm) | 2-Acyl-sn-glycero-3-phosphoethanolamine (n-C12:0) [periplasm] => 2-Acyl-sn-glycero-3-phosphoethanolamine (n-C12:0) [cytosol] | several | - | HPMMEPBK_02020 | -
2-Acyl-sn-glycero-3-phosphatidate (n-C12:0) transporter via facilitated diffusion (periplasm) | 2-dodecanoyl-sn-glycerol 3-phosphate [periplasm] => 2-dodecanoyl-sn-glycerol 3-phosphate [cytosol] | several | - | HPMMEPBK_02020 | -
2-Acyl-sn-glycero-3-phosphoglycerol (n-C18:0) transporter via facilitated diffusion (periplasm) | 2-Acyl-sn-glycero-3-phosphoglycerol (n-C18:0) [periplasm] => 2-Acyl-sn-glycero-3-phosphoglycerol (n-C18:0) [cytosol] | several | - | HPMMEPBK_02020 | -
2-Acyl-sn-glycero-3-phosphoglycerol (n-C14:1) transporter via facilitated diffusion (periplasm) | 2-Acyl-sn-glycero-3-phosphoglycerol (n-C14:1) [periplasm] => 2-Acyl-sn-glycero-3-phosphoglycerol (n-C14:1) [cytosol] | several | - | HPMMEPBK_02020 | -
2-Acyl-sn-glycero-3-phosphoglycerol (n-C16:1) transporter via facilitated diffusion (periplasm) | 2-Acyl-sn-glycero-3-phosphoglycerol (n-C16:1) [periplasm] => 2-Acyl-sn-glycero-3-phosphoglycerol (n-C16:1) [cytosol] | several | - | HPMMEPBK_02020 | -
2-Acyl-sn-glycero-3-phosphoglycerol (n-C18:1) transporter via facilitated diffusion (periplasm) | 2-Acyl-sn-glycero-3-phosphoglycerol (n-C18:1) [periplasm] => 2-Acyl-sn-glycero-3-phosphoglycerol (n-C18:1) [cytosol] | several | - | HPMMEPBK_02020 | -
Phosphatidylglycerol transport via ABC system (n-C16:1, periplasm) | ATP(4-) [cytosol] + H2O [cytosol] + Phosphatidylglycerol (dihexadec-9-enoyl, n-C16:1) [cytosol] => ADP(3-) [cytosol] + hydron [cytosol] + Phosphatidylglycerol (dihexadec-9-enoyl, n-C16:1) [periplasm] + phosphate [cytosol] | several | - | HPMMEPBK_00021 | -
Phosphatidylglycerophosphate transport via ABC system (n-C12:0, periplasm) | ATP(4-) [cytosol] + H2O [cytosol] + Phosphatidylglycerophosphate (didodecanoyl, n-C12:0) [cytosol] => ADP(3-) [cytosol] + hydron [cytosol] + Phosphatidylglycerophosphate (didodecanoyl, n-C12:0) [periplasm] + phosphate [cytosol] | several | - | HPMMEPBK_00021 | -
Phosphatidylglycerophosphate transport via ABC system (n-C16:1, periplasm) | ATP(4-) [cytosol] + H2O [cytosol] + Phosphatidylglycerophosphate (dihexadec-9-enoyl, n-C16:1) [cytosol] => ADP(3-) [cytosol] + hydron [cytosol] + Phosphatidylglycerophosphate (dihexadec-9-enoyl, n-C16:1) [periplasm] + phosphate [cytosol] | several | - | HPMMEPBK_00021 | -
Phosphatidylglycerophosphate transport via ABC system (n-C18:1, periplasm) | ATP(4-) [cytosol] + H2O [cytosol] + Phosphatidylglycerophosphate (dioctadec-11-enoyl, n-C18:1) [cytosol] => ADP(3-) [cytosol] + hydron [cytosol] + Phosphatidylglycerophosphate (dioctadec-11-enoyl, n-C18:1) [periplasm] + phosphate [cytosol] | several | - | HPMMEPBK_00021 | -
Phosphatidate transport via ABC system (n-C12:0, periplasm) | ATP(4-) [cytosol] + H2O [cytosol] + 1,2-didodecanoyl-sn-glycerol 3-phosphate [cytosol] => ADP(3-) [cytosol] + hydron [cytosol] + 1,2-didodecanoyl-sn-glycerol 3-phosphate [periplasm] + phosphate [cytosol] | several | - | HPMMEPBK_00021 | -
Phosphatidate transport via ABC system (n-C18:1, periplasm) | ATP(4-) [cytosol] + H2O [cytosol] + 1,2-dioctadec-11-enoyl-sn-glycerol 3-phosphate [cytosol] => ADP(3-) [cytosol] + hydron [cytosol] + 1,2-dioctadec-11-enoyl-sn-glycerol 3-phosphate [periplasm] + phosphate [cytosol] | several | - | HPMMEPBK_00021 | -
2-Acyl-sn-glycero-3-phosphoglycerol (n-C14:0) transporter via facilitated diffusion (periplasm) | 2-Acyl-sn-glycero-3-phosphoglycerol (n-C14:0) [periplasm] => 2-Acyl-sn-glycero-3-phosphoglycerol (n-C14:0) [cytosol] | several | - | HPMMEPBK_02020 | -
2-Acyl-sn-glycero-3-phosphoglycerol (n-C16:0) transporter via facilitated diffusion (periplasm) | 2-Acyl-sn-glycero-3-phosphoglycerol (n-C16:0) [periplasm] => 2-Acyl-sn-glycero-3-phosphoglycerol (n-C16:0) [cytosol] | several | - | HPMMEPBK_02020 | -
Phosphatidylglycerol transport via ABC system (n-C16:0, periplasm) | ATP(4-) [cytosol] + H2O [cytosol] + Phosphatidylglycerol (dihexadecanoyl, n-C16:0) [cytosol] => ADP(3-) [cytosol] + hydron [cytosol] + Phosphatidylglycerol (dihexadecanoyl, n-C16:0) [periplasm] + phosphate [cytosol] | several | - | HPMMEPBK_00021 | -
Phosphatidylglycerophosphate transport via ABC system (n-C14:0, periplasm) | ATP(4-) [cytosol] + H2O [cytosol] + Phosphatidylglycerophosphate (ditetradecanoyl, n-C14:0) [cytosol] => ADP(3-) [cytosol] + hydron [cytosol] + Phosphatidylglycerophosphate (ditetradecanoyl, n-C14:0) [periplasm] + phosphate [cytosol] | several | - | HPMMEPBK_00021 | -
Maltohexaose transport via diffusion (extracellular to periplasm) irreversible | Maltohexaose [extracellular space] => Maltohexaose [periplasm] | several | - | HPMMEPBK_03337 | -
Maltohexaose transport via ABC system (periplasm) | ATP(4-) [cytosol] + H2O [cytosol] + Maltohexaose [periplasm] => ADP(3-) [cytosol] + hydron [cytosol] + Maltohexaose [cytosol] + phosphate [cytosol] | several | - | HPMMEPBK_03334 and HPMMEPBK_03332 and HPMMEPBK_03333 and HPMMEPBK_03336 | -
2,3-diaminopropionate transport via diffusion | 2,3-diaminopropionate [extracellular space] <=> 2,3-diaminopropionate [periplasm] | several | - | HPMMEPBK_03980 or HPMMEPBK_00036 or HPMMEPBK_00444 or HPMMEPBK_01333 | -
Murein polymerizing transglycosylase | 2 undecaprenyldiphospho-N-acetyl-(N-acetylglucosaminyl)muramoyl-L-alanyl-D-gamma-glutamyl-meso-2,6-diaminopimeloyl-D-alanyl-D-alanine(4-) [cytosol] => 2 hydron [cytosol] + Two linked disacharide pentapeptide murein units (uncrosslinked, middle of chain) [periplasm] + 2 ditrans,polycis-undecaprenyl diphosphate(3-) [cytosol] | several | - | (HPMMEPBK_00173 and HPMMEPBK_03814 and HPMMEPBK_02464) or (HPMMEPBK_02672 and HPMMEPBK_00173 and HPMMEPBK_03814) or (HPMMEPBK_01675 and HPMMEPBK_00173 and HPMMEPBK_03814) or (HPMMEPBK_03872 and HPMMEPBK_00173 and HPMMEPBK_03814) | -
Murein polymerizing transglycosylase 2 (three linked units) | Two linked disacharide pentapeptide murein units (uncrosslinked, middle of chain) [periplasm] + undecaprenyldiphospho-N-acetyl-(N-acetylglucosaminyl)muramoyl-L-alanyl-D-gamma-glutamyl-meso-2,6-diaminopimeloyl-D-alanyl-D-alanine(4-) [cytosol] => hydron [cytosol] + Three linked disacharide pentapeptide murein units (uncrosslinked, middle of chain) [periplasm] + ditrans,polycis-undecaprenyl diphosphate(3-) [cytosol] | several | - | (HPMMEPBK_03872 and HPMMEPBK_00173 and HPMMEPBK_03814) or (HPMMEPBK_00173 and HPMMEPBK_03814 and HPMMEPBK_02464) or (HPMMEPBK_02672 and HPMMEPBK_00173 and HPMMEPBK_03814) or (HPMMEPBK_01675 and HPMMEPBK_00173 and HPMMEPBK_03814) | -
glucose transport via diffusion (extracellular to periplasm) | D-glucopyranose [extracellular space] <=> D-glucopyranose [periplasm] | several | - | HPMMEPBK_03980 or HPMMEPBK_00036 or HPMMEPBK_00444 or HPMMEPBK_01333 | -
Core oligosaccharide lipid A transport via ABC system (periplasm) | ATP(4-) [cytosol] + Core oligosaccharide lipid A [cytosol] + H2O [cytosol] => ADP(3-) [cytosol] + Core oligosaccharide lipid A [periplasm] + hydron [cytosol] + phosphate [cytosol] | several | - | HPMMEPBK_00021 | -
Core oligosaccharide lipid A transport via ABC system (periplasm to extracellular) | ATP(4-) [cytosol] + Core oligosaccharide lipid A [periplasm] + H2O [cytosol] => ADP(3-) [cytosol] + Core oligosaccharide lipid A [extracellular space] + hydron [cytosol] + phosphate [cytosol] | several | - | HPMMEPBK_04339 and HPMMEPBK_02456 and HPMMEPBK_03603 and HPMMEPBK_02457 and HPMMEPBK_02455 and HPMMEPBK_03782 and HPMMEPBK_03602 | -
Phosphatidylethanolamine transport via ABC system (n-C14:1, periplasm) | ATP(4-) [cytosol] + H2O [cytosol] + Phosphatidylethanolamine (ditetradec-7-enoyl, n-C14:1) [cytosol] => ADP(3-) [cytosol] + hydron [cytosol] + Phosphatidylethanolamine (ditetradec-7-enoyl, n-C14:1) [periplasm] + phosphate [cytosol] | several | - | HPMMEPBK_00021 | -
Phosphatidylethanolamine transport via ABC system (n-C16:1, periplasm) | ATP(4-) [cytosol] + H2O [cytosol] + Phosphatidylethanolamine (dihexadec-9enoyl, n-C16:1) [cytosol] => ADP(3-) [cytosol] + hydron [cytosol] + Phosphatidylethanolamine (dihexadec-9enoyl, n-C16:1) [periplasm] + phosphate [cytosol] | several | - | HPMMEPBK_00021 | -
Phosphatidylglycerol transport via ABC system (n-C14:0, periplasm) | ATP(4-) [cytosol] + H2O [cytosol] + Phosphatidylglycerol (ditetradecanoyl, n-C14:0) [cytosol] => ADP(3-) [cytosol] + hydron [cytosol] + Phosphatidylglycerol (ditetradecanoyl, n-C14:0) [periplasm] + phosphate [cytosol] | several | - | HPMMEPBK_00021 | -
Phosphatidylglycerol transport via ABC system (n-C14:1, periplasm) | ATP(4-) [cytosol] + H2O [cytosol] + Phosphatidylglycerol (ditetradec-7-enoyl, n-C14:1) [cytosol] => ADP(3-) [cytosol] + hydron [cytosol] + Phosphatidylglycerol (ditetradec-7-enoyl, n-C14:1) [periplasm] + phosphate [cytosol] | several | - | HPMMEPBK_00021 | -
Phosphatidylglycerol transport via ABC system (n-C18:0, periplasm) | ATP(4-) [cytosol] + H2O [cytosol] + Phosphatidylglycerol (dioctadecanoyl, n-C18:0) [cytosol] => ADP(3-) [cytosol] + hydron [cytosol] + Phosphatidylglycerol (dioctadecanoyl, n-C18:0) [periplasm] + phosphate [cytosol] | several | - | HPMMEPBK_00021 | -
Phosphatidylglycerol transport via ABC system (n-C18:1, periplasm) | ATP(4-) [cytosol] + H2O [cytosol] + Phosphatidylglycerol (dioctadec-11-enoyl, n-C18:1) [cytosol] => ADP(3-) [cytosol] + hydron [cytosol] + Phosphatidylglycerol (dioctadec-11-enoyl, n-C18:1) [periplasm] + phosphate [cytosol] | several | - | HPMMEPBK_00021 | -
Phosphatidylglycerophosphate transport via ABC system (n-C14:1, periplasm) | ATP(4-) [cytosol] + H2O [cytosol] + Phosphatidylglycerophosphate (ditetradec-7-enoyl, n-C14:1) [cytosol] => ADP(3-) [cytosol] + hydron [cytosol] + Phosphatidylglycerophosphate (ditetradec-7-enoyl, n-C14:1) [periplasm] + phosphate [cytosol] | several | - | HPMMEPBK_00021 | -
Phosphatidylglycerophosphate transport via ABC system (n-C16:0, periplasm) | ATP(4-) [cytosol] + H2O [cytosol] + Phosphatidylglycerophosphate (dihexadecanoyl, n-C16:0) [cytosol] => ADP(3-) [cytosol] + hydron [cytosol] + Phosphatidylglycerophosphate (dihexadecanoyl, n-C16:0) [periplasm] + phosphate [cytosol] | several | - | HPMMEPBK_00021 | -
Phosphatidylglycerophosphate transport via ABC system (n-C18:0, periplasm) | ATP(4-) [cytosol] + H2O [cytosol] + Phosphatidylglycerophosphate (dioctadecanoyl, n-C18:0) [cytosol] => ADP(3-) [cytosol] + hydron [cytosol] + Phosphatidylglycerophosphate (dioctadecanoyl, n-C18:0) [periplasm] + phosphate [cytosol] | several | - | HPMMEPBK_00021 | -
Phosphatidylglycerol transport via ABC system (n-C12:0, periplasm) | ATP(4-) [cytosol] + H2O [cytosol] + Phosphatidylglycerol (didodecanoyl, n-C12:0) [cytosol] => ADP(3-) [cytosol] + hydron [cytosol] + Phosphatidylglycerol (didodecanoyl, n-C12:0) [periplasm] + phosphate [cytosol] | several | - | HPMMEPBK_00021 | -
Phosphatidylethanolamine transport via ABC system (n-C14:0, periplasm) | ATP(4-) [cytosol] + H2O [cytosol] + Phosphatidylethanolamine (ditetradecanoyl, n-C14:0) [cytosol] => ADP(3-) [cytosol] + hydron [cytosol] + Phosphatidylethanolamine (ditetradecanoyl, n-C14:0) [periplasm] + phosphate [cytosol] | several | - | HPMMEPBK_00021 | -
2-Acyl-sn-glycero-3-phosphoethanolamine (n-C14:1) transporter via facilitated diffusion (periplasm) | 2-Acyl-sn-glycero-3-phosphoethanolamine (n-C14:1) [periplasm] => 2-Acyl-sn-glycero-3-phosphoethanolamine (n-C14:1) [cytosol] | several | - | HPMMEPBK_02020 | -
2-Acyl-sn-glycero-3-phosphoethanolamine (n-C16:1) transporter via facilitated diffusion (periplasm) | 2-Acyl-sn-glycero-3-phosphoethanolamine (n-C16:1) [periplasm] => 2-Acyl-sn-glycero-3-phosphoethanolamine (n-C16:1) [cytosol] | several | - | HPMMEPBK_02020 | -
2-Acyl-sn-glycero-3-phosphatidate (n-C16:1) transporter via facilitated diffusion (periplasm) | 2-hexadec-9-enoyl-sn-glycerol 3-phosphate [periplasm] => 2-hexadec-9-enoyl-sn-glycerol 3-phosphate [cytosol] | several | - | HPMMEPBK_02020 | -
2-Acyl-sn-glycero-3-phosphatidate (n-C18:1) transporter via facilitated diffusion (periplasm) | 2-octadec-11-enoyl-sn-glycerol 3-phosphate [periplasm] => 2-octadec-11-enoyl-sn-glycerol 3-phosphate [cytosol] | several | - | HPMMEPBK_02020 | -
2-Acyl-sn-glycero-3-phosphoglycerol (n-C12:0) transporter via facilitated diffusion (periplasm) | 2-Acyl-sn-glycero-3-phosphoglycerol (n-C12:0) [periplasm] => 2-Acyl-sn-glycero-3-phosphoglycerol (n-C12:0) [cytosol] | several | - | HPMMEPBK_02020 | -
Phosphatidate transport via ABC system (n-C14:1, periplasm) | ATP(4-) [cytosol] + H2O [cytosol] + 1,2-ditetradec-7-enoyl-sn-glycerol 3-phosphate [cytosol] => ADP(3-) [cytosol] + hydron [cytosol] + 1,2-ditetradec-7-enoyl-sn-glycerol 3-phosphate [periplasm] + phosphate [cytosol] | several | - | HPMMEPBK_00021 | -
Phosphatidate transport via ABC system (n-C16:1, periplasm) | ATP(4-) [cytosol] + H2O [cytosol] + 1,2-dihexadec-9-enoyl-sn-glycerol 3-phosphate [cytosol] => ADP(3-) [cytosol] + hydron [cytosol] + 1,2-dihexadec-9-enoyl-sn-glycerol 3-phosphate [periplasm] + phosphate [cytosol] | several | - | HPMMEPBK_00021 | -
Phosphatidate transport via ABC system (n-C18:0, periplasm) | ATP(4-) [cytosol] + H2O [cytosol] + 1,2-dioctadecanoyl-sn-glycerol 3-phosphate [cytosol] => ADP(3-) [cytosol] + hydron [cytosol] + 1,2-dioctadecanoyl-sn-glycerol 3-phosphate [periplasm] + phosphate [cytosol] | several | - | HPMMEPBK_00021 | -
Phosphatidylethanolamine transport via ABC system (n-C12:0, periplasm) | ATP(4-) [cytosol] + H2O [cytosol] + Phosphatidylethanolamine (didodecanoyl, n-C12:0) [cytosol] => ADP(3-) [cytosol] + hydron [cytosol] + Phosphatidylethanolamine (didodecanoyl, n-C12:0) [periplasm] + phosphate [cytosol] | several | - | HPMMEPBK_00021 | -
DsbA protein reoxidation reaction (aerobic) | Periplasmic protein disulfide isomerase I (reduced) [periplasm] + ubiquinone-8 [cytosol] => Periplasmic protein disulfide isomerase I (oxidized) [periplasm] + ubiquinol-8 [cytosol] | several | - | HPMMEPBK_00265 and HPMMEPBK_03155 | -
Thiol:disulfide reductase (DsbC) | Protein disulfide isomerase II (oxidized) [periplasm] + Fused thiol:disulfide interchange protein (reduced) [cytosol] => Protein disulfide isomerase II (reduced) [periplasm] + Fused thiol:disulfide interchange protein (oxidized) [cytosol] | several | - | HPMMEPBK_02112 and HPMMEPBK_03477 | -
2-Acyl-sn-glycero-3-phosphoethanolamine (n-C18:1) transporter via facilitated diffusion (periplasm) | 2-Acyl-sn-glycero-3-phosphoethanolamine (n-C18:1) [periplasm] => 2-Acyl-sn-glycero-3-phosphoethanolamine (n-C18:1) [cytosol] | several | - | HPMMEPBK_02020 | -
2-Acyl-sn-glycero-3-phosphatidate (n-C14:0) transporter via facilitated diffusion (periplasm) | 2-tetradecanoyl-sn-glycerol 3-phosphate [periplasm] => 2-tetradecanoyl-sn-glycerol 3-phosphate [cytosol] | several | - | HPMMEPBK_02020 | -
2-Acyl-sn-glycero-3-phosphatidate (n-C16:0) transporter via facilitated diffusion (periplasm) | 2-hexadecanoyl-sn-glycerol 3-phosphate [periplasm] => 2-hexadecanoyl-sn-glycerol 3-phosphate [cytosol] | several | - | HPMMEPBK_02020 | -
2-Acyl-sn-glycero-3-phosphatidate (n-C18:0) transporter via facilitated diffusion (periplasm) | 2-octadecanoyl-sn-glycerol 3-phosphate [periplasm] => 2-octadecanoyl-sn-glycerol 3-phosphate [cytosol] | several | - | HPMMEPBK_02020 | -
2-Acyl-sn-glycero-3-phosphatidate (n-C14:1) transporter via facilitated diffusion (periplasm) | 2-tetradec-7-enoyl-sn-glycerol 3-phosphate [periplasm] => 2-tetradec-7-enoyl-sn-glycerol 3-phosphate [cytosol] | several | - | HPMMEPBK_02020 | -
Phosphatidylethanolamine transport via ABC system (n-C18:1, periplasm) | ATP(4-) [cytosol] + H2O [cytosol] + Phosphatidylethanolamine (dioctadec-11-enoyl, n-C18:1) [cytosol] => ADP(3-) [cytosol] + hydron [cytosol] + Phosphatidylethanolamine (dioctadec-11-enoyl, n-C18:1) [periplasm] + phosphate [cytosol] | several | - | HPMMEPBK_00021 | -
Thiol:disulfide reductase (DsbG) | Fused thiol:disulfide interchange protein (reduced) [cytosol] + Periplasmic disulfide isomerase/thiol-disulphide oxidase (oxidized) [periplasm] => Fused thiol:disulfide interchange protein (oxidized) [cytosol] + Periplasmic disulfide isomerase/thiol-disulphide oxidase (reduced) [periplasm] | several | - | HPMMEPBK_04303 and HPMMEPBK_03477 | -
Arabinose modified core oligosaccharide lipid A transport via ABC system (periplasm to extracellular) | 4-Amino-4-deoxy-L-arabinose modified core oligosaccharide lipid A [periplasm] + ATP(4-) [cytosol] + H2O [cytosol] => 4-Amino-4-deoxy-L-arabinose modified core oligosaccharide lipid A [extracellular space] + ADP(3-) [cytosol] + hydron [cytosol] + phosphate [cytosol] | several | - | HPMMEPBK_03603 and HPMMEPBK_03602 and HPMMEPBK_02455 and HPMMEPBK_02457 and HPMMEPBK_02456 and HPMMEPBK_03782 and HPMMEPBK_04339 | -
Enterobacterial common antigen (x4) core oligosaccharide lipid A transport via ABC system (periplasm to extracellular) | ATP(4-) [cytosol] + (enterobacterial common antigen)x4 core oligosaccharide lipid A [periplasm] + H2O [cytosol] => ADP(3-) [cytosol] + (enterobacterial common antigen)x4 core oligosaccharide lipid A [extracellular space] + hydron [cytosol] + phosphate [cytosol] | several | - | HPMMEPBK_03603 and HPMMEPBK_03602 and HPMMEPBK_02455 and HPMMEPBK_02457 and HPMMEPBK_02456 and HPMMEPBK_03782 and HPMMEPBK_04339 | -
Core oligosaccharide lipid A diphosphate transport via ABC system (periplasm to extracellular) | ATP(4-) [cytosol] + Core oligosaccharide lipid A diphosphate [periplasm] + H2O [cytosol] => ADP(3-) [cytosol] + Core oligosaccharide lipid A diphosphate [extracellular space] + hydron [cytosol] + phosphate [cytosol] | several | - | HPMMEPBK_03603 and HPMMEPBK_03602 and HPMMEPBK_02455 and HPMMEPBK_02457 and HPMMEPBK_02456 and HPMMEPBK_03782 and HPMMEPBK_04339 | -
23dhbsz3 Fe III transport via ABC system periplasm | ATP(4-) [cytosol] + 2-3-dihydroxybenzoylserine trimer-Fe-III [periplasm] + H2O [cytosol] => ADP(3-) [cytosol] + 2-3-dihydroxybenzoylserine trimer-Fe-III [cytosol] + hydron [cytosol] + phosphate [cytosol] | several | - | HPMMEPBK_04286 and HPMMEPBK_04287 and HPMMEPBK_04288 and HPMMEPBK_04290 | -
FAD transporter, periplasm | FAD [cytosol] => FAD [periplasm] | several | - | HPMMEPBK_01084 | -
Transport of poly-?-1,6-N-acetyl-D-glucosamine (poly-?-1,6-N-acetyl-D-glucosamine synthase) | Poly-?-1,6-N-acetyl-D-glucosamine [cytosol] => Poly-?-1,6-N-acetyl-D-glucosamine [periplasm] | several | - | HPMMEPBK_00130 and HPMMEPBK_00131 | -
FAD transport, outer membrane | FAD [periplasm] <=> FAD [extracellular space] | several | - | HPMMEPBK_03980 or HPMMEPBK_01333 or HPMMEPBK_00444 or HPMMEPBK_00036 | -
1-O-methyl-Beta-D-glucuronate via diffusion (extracellular) | 1-O-methyl-Beta-D-glucuronate [extracellular space] <=> 1-O-methyl-Beta-D-glucuronate [periplasm] | several | - | HPMMEPBK_00444 or HPMMEPBK_03980 or HPMMEPBK_01333 or HPMMEPBK_00036 | -
FMN transporter, periplasm | FMN [cytosol] => FMN [periplasm] | several | - | HPMMEPBK_01084 | -
FMN transport, outer membrane | FMN [periplasm] <=> FMN [extracellular space] | several | - | HPMMEPBK_00036 or HPMMEPBK_03980 or HPMMEPBK_01333 or HPMMEPBK_00444 | -
manganese transport in via permease (no H+) | manganese(2+) [cytosol] => manganese(2+) [periplasm] | several | - | HPMMEPBK_00922 | -
O16 antigen (x4) core oligosaccharide lipid A transport via ABC system (periplasm to extracellular) | ATP(4-) [cytosol] + H2O [cytosol] + (O16 antigen)x4 core oligosaccharide lipid A [periplasm] => ADP(3-) [cytosol] + hydron [cytosol] + (O16 antigen)x4 core oligosaccharide lipid A [extracellular space] + phosphate [cytosol] | several | - | HPMMEPBK_03603 and HPMMEPBK_03602 and HPMMEPBK_02455 and HPMMEPBK_02457 and HPMMEPBK_02456 and HPMMEPBK_03782 and HPMMEPBK_04339 | -
Phosphoethanolamine lipid A transport via ABC system (periplasm to extracellular) | ATP(4-) [cytosol] + Phosphoethanolamine KDO(2)-lipid (A) [periplasm] + H2O [cytosol] => ADP(3-) [cytosol] + Phosphoethanolamine KDO(2)-lipid (A) [extracellular space] + hydron [cytosol] + phosphate [cytosol] | several | - | HPMMEPBK_03603 and HPMMEPBK_03602 and HPMMEPBK_02455 and HPMMEPBK_02457 and HPMMEPBK_02456 and HPMMEPBK_03782 and HPMMEPBK_04339 | -
O16 antigen (flippase, cytoplasm to periplasm) | O16 antigen undecaprenyl diphosphate [cytosol] => O16 antigen undecaprenyl diphosphate [periplasm] | several | - | GAP | -
Phosphoethanolamine lipid IVa transport via vector periplasm to extracellular | 1' Phosphoethanolamin lipidIVa [periplasm] => Periplasmic lipid A binding protein [periplasm] + 1' Phosphoethanolamin lipidIVa [extracellular space] | several | - | HPMMEPBK_00477 | -

Genes: HPMMEPBK_03980, HPMMEPBK_00036, HPMMEPBK_00444, HPMMEPBK_01333, HPMMEPBK_01584, HPMMEPBK_01583, HPMMEPBK_01585, HPMMEPBK_03219, HPMMEPBK_01586, HPMMEPBK_01322, HPMMEPBK_01319, HPMMEPBK_01321, HPMMEPBK_01323, HPMMEPBK_01320, HPMMEPBK_00581, HPMMEPBK_00582, HPMMEPBK_00580, HPMMEPBK_00579, HPMMEPBK_00310, HPMMEPBK_00313, HPMMEPBK_00312, HPMMEPBK_00311, HPMMEPBK_01567, HPMMEPBK_03875, HPMMEPBK_03876, HPMMEPBK_03874, HPMMEPBK_04287, HPMMEPBK_04290, HPMMEPBK_04288, HPMMEPBK_04286, HPMMEPBK_03535, HPMMEPBK_03533, HPMMEPBK_01577, HPMMEPBK_01578, HPMMEPBK_03534, HPMMEPBK_00205, HPMMEPBK_00336, HPMMEPBK_02267, HPMMEPBK_02268, HPMMEPBK_04281, HPMMEPBK_03337, HPMMEPBK_00021, HPMMEPBK_03374, HPMMEPBK_03375, HPMMEPBK_03376, HPMMEPBK_03377, HPMMEPBK_00329, HPMMEPBK_00331, HPMMEPBK_00328, HPMMEPBK_00417, HPMMEPBK_00330, HPMMEPBK_01295, HPMMEPBK_01298, HPMMEPBK_01296, HPMMEPBK_01297, HPMMEPBK_00327, HPMMEPBK_04148, HPMMEPBK_03334, HPMMEPBK_03332, HPMMEPBK_03333, HPMMEPBK_03336, HPMMEPBK_03922, HPMMEPBK_03923, HPMMEPBK_03921, HPMMEPBK_03873, HPMMEPBK_01579, HPMMEPBK_01590, HPMMEPBK_01378, HPMMEPBK_01377, HPMMEPBK_02020, HPMMEPBK_04505, HPMMEPBK_01272, HPMMEPBK_00173, HPMMEPBK_03814, HPMMEPBK_02464, HPMMEPBK_02672, HPMMEPBK_01675, HPMMEPBK_03872, HPMMEPBK_00265, HPMMEPBK_03155, HPMMEPBK_02112, HPMMEPBK_03477, HPMMEPBK_04303, HPMMEPBK_03603, HPMMEPBK_03602, HPMMEPBK_02455, HPMMEPBK_02457, HPMMEPBK_02456, HPMMEPBK_03782, HPMMEPBK_04339, HPMMEPBK_04177, HPMMEPBK_02295, HPMMEPBK_04176, HPMMEPBK_01622, HPMMEPBK_01084, HPMMEPBK_00130, HPMMEPBK_00131, HPMMEPBK_02417, HPMMEPBK_00712, HPMMEPBK_00922, GAP, HPMMEPBK_00477

Subsystem: Transport